Reactions with no subsystem in Ochrobactrum anthropi (strain ATCC 49188 / DSM 6882 / NCTC 12168) (part 3 of 5)
Subsystem of Path2Models BMID000000140709, a genome-scale metabolic model of Ochrobactrum anthropi (strain ATCC 49188 / DSM 6882 / NCTC 12168). It holds 775 reactions and 584 genes.

reaction | equation | compartment | EC | gene rule | PMID
RXN66-479 | phytenal: C20H38O + NAD(+) + H2O <-> phytenate: C20H37O2 + NADH(2-) + 2 H(+) | intracellular | - | - | -
MNXR20704_i | H2O + octanal + NAD(+) <-> 2 H(+) + NADH(2-) + octanoate | intracellular | 1.2.1.3 | MetaCyc_GJIT_4869_MONOMER or MetaCyc_GJIT_2887_MONOMER or MetaCyc_GJIT_3531_MONOMER or MetaCyc_GJIT_3846_MONOMER or MetaCyc_GJIT_3946_MONOMER or MetaCyc_GJIT_4463_MONOMER or MetaCyc_GJIT_274_MONOMER or MetaCyc_GJIT_280_MONOMER or MetaCyc_GJIT_881_MONOMER or MetaCyc_GJIT_1310_MONOMER or MetaCyc_GJIT_1350_MONOMER or MetaCyc_GJIT_1485_MONOMER | -
MNXR23091_i | 2 H2O + L-1-piperideine-6-carboxylate + NAD(+) <-> H(+) + NADH(2-) + L-2-aminoadipate | intracellular | 1.2.1.- | MetaCyc_GJIT_1485_MONOMER | -
MNXR22324_i | H(+) + NADH(2-) + 3,22-dioxochol-4-en-24-oyl-CoA <-> NAD(+) + 22-hydroxy-3-oxochol-4-en-24-oyl-CoA | intracellular | 1.1.1.35 | MetaCyc_GJIT_4787_MONOMER or MetaCyc_GJIT_2975_MONOMER or MetaCyc_GJIT_4084_MONOMER or MetaCyc_GJIT_4096_MONOMER | -
MNXR21331_i | H(+) + NADH(2-) + 4-hydroxybenzoyl-acetyl-CoA <-> 3-(4-hydroxyphenyl)-3-hydroxy-propionyl-CoA + NAD(+) | intracellular | 1.1.1.35 | MetaCyc_GJIT_4787_MONOMER or MetaCyc_GJIT_2975_MONOMER or MetaCyc_GJIT_4084_MONOMER or MetaCyc_GJIT_4096_MONOMER | -
MNXR21330_i | H2O + 4-coumaroyl-CoA <-> 3-(4-hydroxyphenyl)-3-hydroxy-propionyl-CoA | intracellular | 4.2.1.17 | MetaCyc_GJIT_4081_MONOMER or MetaCyc_GJIT_43_MONOMER or MetaCyc_GJIT_533_MONOMER or MetaCyc_GJIT_722_MONOMER or MetaCyc_GJIT_880_MONOMER | -
MNXR62629_i | H(+) + NADH(2-) + 3-oxohexanoyl-CoA <-> (S)-3-hydroxyhexanoyl-CoA + NAD(+) | intracellular | 1.1.1.35 | MetaCyc_GJIT_4787_MONOMER or MetaCyc_GJIT_2975_MONOMER or MetaCyc_GJIT_4084_MONOMER or MetaCyc_GJIT_4096_MONOMER | -
MNXR62610_i | H(+) + NADH(2-) + 3-oxodecanoyl-CoA <-> (S)-3-hydroxydecanoyl-CoA + NAD(+) | intracellular | 1.1.1.35 | MetaCyc_GJIT_4787_MONOMER or MetaCyc_GJIT_2975_MONOMER or MetaCyc_GJIT_4084_MONOMER or MetaCyc_GJIT_4096_MONOMER | -
MNXR22345_i | H(+) + NADH(2-) + 3-[(3aS,4S,5R,7aS)-5-hydroxy-7a-methyl-1-oxo-octahydro-1H-inden-4-yl]-3-oxopropanoyl-CoA <-> NAD(+) + 3-[(3aS,4S,5R,7aS)-5-hydroxy-7a-methyl-1-oxo-octahydro-1H-inden-4-yl]-3-hydroxypropanoyl-CoA | intracellular | 1.1.1.35 | MetaCyc_GJIT_4787_MONOMER or MetaCyc_GJIT_2975_MONOMER or MetaCyc_GJIT_4084_MONOMER or MetaCyc_GJIT_4096_MONOMER | -
MNXR22344_i | H2O + (2E)-3-[(3aS,4S,5R,7aS)-5-hydroxy-7a-methyl-1-oxo-octahydro-1H-inden-4-yl]prop-2-enoyl-CoA <-> 3-[(3aS,4S,5R,7aS)-5-hydroxy-7a-methyl-1-oxo-octahydro-1H-inden-4-yl]-3-hydroxypropanoyl-CoA | intracellular | 4.2.1.- | - | -
MNXR22320_i | H(+) + NADH(2-) + 3,24-dioxocholest-4-en-26-oyl-CoA <-> NAD(+) + 24-hydroxy-3-oxocholest-4-en-26-oyl-CoA | intracellular | 1.1.1.35 | MetaCyc_GJIT_4787_MONOMER or MetaCyc_GJIT_2975_MONOMER or MetaCyc_GJIT_4084_MONOMER or MetaCyc_GJIT_4096_MONOMER | -
MNXR3956_i: 3-methyl-2-oxobutanoate:NAD+ oxidoreductase (CoA-mehtylpropanoylating) | CoA + 3-methyl-2-oxobutanoate + NAD(+) <-> NADH(2-) + CO(2) + isobutyryl-CoA | intracellular | 1.2.1.25 | MetaCyc_GJIT_3612_MONOMER | -
MNXR731_i: R03758 | 2 H(+) + L-2-amino-3-oxobutanoate <-> ammonioacetone + CO(2) | intracellular | 1.1.1.103 | - | -
MNXR62641_i | 2 H(+) + 2-Methyl-4-amino-5-hydroxymethylpyrimidine diphosphate + (R,Z)- 2-(2-carboxy-4-methylthiazol-5(2H)-ylidene)ethyl phosphate <-> diphosphate(3-) + CO(2) + thiamine(1+) monophosphate(2-) | intracellular | 2.5.1.3 | MetaCyc_GJIT_1224_MONOMER or MetaCyc_GJIT_284_MONOMER | -
MNXR62640_i | 2 H(+) + 2-Methyl-4-amino-5-hydroxymethylpyrimidine diphosphate + 2-(2-carboxy-4-methylthiazol-5-yl)ethyl phosphate <-> diphosphate(3-) + CO(2) + thiamine(1+) monophosphate(2-) | intracellular | 2.5.1.3 | MetaCyc_GJIT_1224_MONOMER or MetaCyc_GJIT_284_MONOMER | -
MNXR9564_i | H(+) + N(omega)-hydroxyarginine + CO(2) + succinate(2-) <-> 2-oxoglutarate + dioxygen + L-argininium(1+) | intracellular | 1.14.11.34 | - | -
MNXR24262_i | (R)-2-hydroxyglutarate + dioxygen <-> 2-oxoglutarate + hydrogen peroxide | intracellular | 1.1.3.- | MetaCyc_GJIT_1319_MONOMER | -
MNXR19607_i | 2 H(+) + a [2-oxoglutarate dehydrogenase E2 protein] N6-lipoyl-L-lysine + 2-oxoglutarate <-> a [2-oxoglutarate dehydrogenase E2 protein] N6-S-succinyldihydrolipoyl-L-lysine + CO(2) | intracellular | 1.2.4.2 | MetaCyc_GJIT_941_MONOMER | -
MNXR63852_i | H(+) + a [2-oxoglutarate dehydrogenase E2 protein] N6-dihydrolipoyl-L-lysine + succinyl-CoA <-> CoA + a [2-oxoglutarate dehydrogenase E2 protein] N6-S-succinyldihydrolipoyl-L-lysine | intracellular | 2.3.1.61 | MetaCyc_GJIT_942_MONOMER or MetaCyc_GJIT_2097_MONOMER | -
MNXR32040_i: (S)-3-methyl-2-oxopentanoate:NAD+ 2-oxidoreductase (CoA-methylbutanoylating) | CoA + (S)-3-methyl-2-oxovalerate + NAD(+) <-> NADH(2-) + CO(2) + 2-methylbutanoyl-CoA | intracellular | 1.2.1.-, 1.2.1.25 | MetaCyc_GJIT_3612_MONOMER | -
MNXR64061_i | H(+) + 2-carboxyl-cerotoyl-CoA <-> hexacosanoyl-CoA + CO(2) | intracellular | 6.4.1.3 | MetaCyc_GJIT_40_MONOMER | -
MNXR62394_i | H2O + pyruvate + L-glutamine residue <-> CO(2) + an ubiquinol + acetate | intracellular | 1.2.5.1 | MetaCyc_GJIT_2096_MONOMER | -
MNXR63948_i | (S)-dihydroorotate + L-glutamine residue <-> an ubiquinol + orotate | intracellular | 1.3.5.2, 1.3.99.11 | MetaCyc_GJIT_410_MONOMER | -
MNXR63940_i | nitrite + H2O + L-glutamine residue <-> an ubiquinol + nitrate | intracellular | 1.7.99.4 | MetaCyc_GJIT_2943_MONOMER or MetaCyc_GJIT_2944_MONOMER or MetaCyc_GJIT_2946_MONOMER or MetaCyc_GJIT_2628_MONOMER | -
MNXR64189_i | succinate(2-) + L-glutamine residue <-> an ubiquinol + fumarate(2-) | intracellular | 1.3.5.1 | MetaCyc_GJIT_959_MONOMER or MetaCyc_GJIT_961_MONOMER or MetaCyc_GJIT_962_MONOMER | -
MNXR63912_i | H(+) + NADH(2-) + L-glutamine residue <-> an ubiquinol + NAD(+) | intracellular | 1.6.5.3, 1.6.5.9 | MetaCyc_GJIT_2319_MONOMER or MetaCyc_GJIT_2453_MONOMER or MetaCyc_GJIT_2456_MONOMER or MetaCyc_GJIT_2460_MONOMER or MetaCyc_GJIT_2467_MONOMER | -
MNXR63984_i | H(+) + an ubiquinol + (S)-1-pyrroline-5-carboxylate <-> L-proline + L-glutamine residue | intracellular | - | MetaCyc_GJIT_3910_MONOMER | -
MNXR62045_i | 5 H(+) + NADH(2-) + L-glutamine residue <-> 4 H(+) + an ubiquinol + NAD(+) | intracellular | 1.6.5.3 | MetaCyc_GJIT_2319_MONOMER or MetaCyc_GJIT_2453_MONOMER or MetaCyc_GJIT_2456_MONOMER or MetaCyc_GJIT_2460_MONOMER or MetaCyc_GJIT_2467_MONOMER | -
MNXR61961_i | beta-D-glucose + L-glutamine residue <-> an ubiquinol + D-glucono-1,5-lactone | intracellular | 1.1.5.2 | - | -
MNXR61938_i | DNA + NAD(+) + (deoxynucleotides)(m) <-> AMP + beta-nicotinamide D-ribonucleotide + (deoxynucleotides)(m) | intracellular | 6.5.1.2 | MetaCyc_GJIT_4388_MONOMER or MetaCyc_GJIT_1783_MONOMER | -
MNXR61937_i | diphosphate(3-) + AMP + deoxyribonucleotide <-> deoxyribonucleotide + ATP + (deoxynucleotides)(m) | intracellular | 6.5.1.1 | MetaCyc_GJIT_4388_MONOMER | -
MNXR62462_i | H(+) + NADH(2-) + 2-hydroxybenzoyl-CoA + dioxygen <-> gentisyl-CoA + H2O + NAD(+) | intracellular | - | MetaCyc_GJIT_4079_MONOMER | -
MNXR21686_i | H(+) + CoA + 2,5-dihydroxybenzoate <-> gentisyl-CoA + H2O | intracellular | - | - | -
MNXR22917_i | H(+) + NADH(2-) + a [2-oxoglutarate dehydrogenase E2 protein] N6-lipoyl-L-lysine <-> a [2-oxoglutarate dehydrogenase E2 protein] N6-dihydrolipoyl-L-lysine + NAD(+) | intracellular | 1.8.1.4 | MetaCyc_GJIT_3614_MONOMER or MetaCyc_GJIT_946_MONOMER or MetaCyc_GJIT_2099_MONOMER | -
MNXR24110_i | H(+) + NADH(2-) + a [pyruvate dehydrogenase E2 protein] N6-lipoyl-L-lysine <-> a [pyruvate dehydrogenase E2 protein] N6-dihydrolipoyl-L-lysine + NAD(+) | intracellular | 1.8.1.4 | MetaCyc_GJIT_3614_MONOMER or MetaCyc_GJIT_946_MONOMER or MetaCyc_GJIT_2096_MONOMER or MetaCyc_GJIT_2099_MONOMER | -
MNXR24111_i | CoA + a [pyruvate dehydrogenase E2 protein] N6-S-acetyldihydrolipoyl-L-lysine <-> a [pyruvate dehydrogenase E2 protein] N6-dihydrolipoyl-L-lysine + acetyl-CoA(4-) | intracellular | 2.3.1.12 | MetaCyc_GJIT_2096_MONOMER | -
MNXR62625_i | CoA + β-ketovaleryl-CoA <-> acetyl-CoA(4-) + propanoyl-CoA | intracellular | 2.3.1.9 | MetaCyc_GJIT_3160_MONOMER or MetaCyc_GJIT_3782_MONOMER or MetaCyc_GJIT_4085_MONOMER or MetaCyc_GJIT_1146_MONOMER | -
MNXR62675_i | H(+) + NADH(2-) + propanoyl-CoA <-> CoA + NAD(+) + propanal | intracellular | 1.2.1.- | - | -
MNXR22918_i | H(+) + NADH(2-) + an [apo BCAA dehydrogenase E2 protein] N6-lipoyl-L-lysine <-> an [apo BCAA dehydrogenase E2 protein] N6-dihydrolipoyl-L-lysine + NAD(+) | intracellular | 1.8.1.4 | MetaCyc_GJIT_3614_MONOMER or MetaCyc_GJIT_946_MONOMER or MetaCyc_GJIT_2099_MONOMER | -
MNXR23378_i | H(+) + NADH(2-) + a [glycine-cleavage complex H protein] N6-lipoyl-L-lysine <-> a [glycine-cleavage complex H protein] N6-dihydrolipoyl-L-lysine + NAD(+) | intracellular | 1.8.1.4 | MetaCyc_GJIT_3614_MONOMER or MetaCyc_GJIT_3928_MONOMER or MetaCyc_GJIT_946_MONOMER or MetaCyc_GJIT_2099_MONOMER | -
MNXR20390_i | a [glycine-cleavage complex H protein] N6-aminomethyldihydrolipoyl-L-lysine + (6S)-5,6,7,8-tetrahydrofolate <-> a [glycine-cleavage complex H protein] N6-dihydrolipoyl-L-lysine + NH4(+) + (6R)-5,10-methylenetetrahydrofolate | intracellular | 2.1.2.10 | MetaCyc_GJIT_3928_MONOMER | -
MNXR18591_i: R09093 | (6R)-5,10-methylenetetrahydrofolate + H2O <-> formaldehyde + (6S)-5,6,7,8-tetrahydrofolate | intracellular | - | - | -
MNXR4427_i: methanol:hydrogen-peroxide oxidoreductase | 2 H2O + formaldehyde <-> methanol + hydrogen peroxide | intracellular | 1.11.1.21, 1.11.1.6, 1.11.1.7 | Oant_3054 or Oant_4790 | -
MNXR21002_i | H(+) + methanol + indole-3-acetate <-> methyl indole-3-acetate + H2O | intracellular | 3.1.1.1 | MetaCyc_GJIT_3390_MONOMER | -
MNXR24752_i | H(+) + methanol + salicylate <-> methyl salicylate + H2O | intracellular | 3.1.1.1 | MetaCyc_GJIT_3390_MONOMER | -
MNXR62209_i | H2O + methyl (-)-jasmonate <-> H(+) + methanol + jasmonate | intracellular | 3.1.1.1 | MetaCyc_GJIT_3390_MONOMER | -
MNXR21513_i | H(+) + a pimelyl-[acp] + methanol <-> a pimelyl-[acp] methyl ester + H2O | intracellular | 3.1.1.85 | - | -
MNXR21512_i | H(+) + an enoylpimelyl-[acp] methyl ester + NADPH <-> a pimelyl-[acp] methyl ester + NADP(+) | intracellular | 1.3.1.10 | - | -
RXN-14050 | 1-pyrroline-3-hydroxy-5-carboxylate + NADP(+) + 2 H2O <-> NADPH + H(+) + 4-hydroxy-L-glutamate: C5H8NO5 | intracellular | - | MetaCyc_GJIT_3910_MONOMER | -
MNXR24381_i | a (1'-hydroxy-3',5'-dioxo-2'-(3''-oxobutanoyl)cyclohexyl)-3,5-dioxohexanethioate-[PKS-acp] + NADPH <-> a (1',5'-dihydroxy-3'-oxo-2'-(3''-oxobutanoyl)cyclohexyl)-3,5-dioxohexanethioate-[PKS-acp] + NADP(+) | intracellular | 1.3.1.- | MetaCyc_GJIT_2981_MONOMER or MetaCyc_GJIT_3129_MONOMER or MetaCyc_GJIT_3772_MONOMER or MetaCyc_GJIT_1162_MONOMER or MetaCyc_GJIT_1301_MONOMER or MetaCyc_GJIT_2033_MONOMER | -
MNXR60400_i: NADPH:quinone oxidoreductase | H(+) + a quinone + NADPH <-> a quinol + NADP(+) | intracellular | 1.6.5.10, 1.6.5.2 | MetaCyc_GJIT_1190_MONOMER | -
MNXR37177_i | a quinone + (S)-malate <-> a quinol + oxaloacetate | intracellular | 1.1.5.4 | MetaCyc_GJIT_2951_MONOMER | -
MNXR52452_i | a menaquinol + oxaloacetate <-> a menaquinone + (S)-malate | intracellular | 1.1.5.4 | - | -
MNXR63934_i | protoporphyrinogen(2-) + 3 a menaquinone <-> 3 a menaquinol + Protoporphyrin | intracellular | 1.3.5.3 | - | -
MNXR52112_i | succinate(2-) + a menaquinone <-> a menaquinol + fumarate(2-) | intracellular | 1.3.5.4 | MetaCyc_GJIT_961_MONOMER | -
MNXR52426_i | 2 H(+) + nitrite + H2O + a menaquinone <-> 2 H(+) + nitrate + a menaquinol | intracellular | 1.7.5.1 | MetaCyc_GJIT_2943_MONOMER or MetaCyc_GJIT_2944_MONOMER | -
MNXR62553_i | H2O + dinitrogen oxide + a menaquinone <-> 2 nitric oxide + a menaquinol | intracellular | 1.7.5.2 | - | -
MNXR21517_i: R09996 | dioxygen + dinitrogen <-> 2 nitric oxide | intracellular | - | - | -
MNXR62050_i | H2O + 2 ferricytochrome c + dinitrogen oxide <-> 2 H(+) + 2 a reduced c-type cytochrome + 2 nitric oxide | intracellular | 1.7.2.5 | MetaCyc_GJIT_4460_MONOMER | -
MNXR62554_i | H2O + 2 ferricytochrome c + dinitrogen <-> 2 H(+) + 2 a reduced c-type cytochrome + dinitrogen oxide | intracellular | 1.7.2.4 | MetaCyc_GJIT_4419_MONOMER | -
MNXR61999_i | (S)-lactate + 2 ferricytochrome c <-> 2 a reduced c-type cytochrome + pyruvate | intracellular | 1.1.2.3 | MetaCyc_GJIT_2951_MONOMER | -
MNXR61471_i | 7 H(+) + nitrite + 6 a reduced c-type cytochrome <-> NH4(+) + 2 H2O + 6 ferricytochrome c | intracellular | 1.7.2.2 | - | -
MNXR62325_i | H2O + an electron-transfer-related quinone + a D-amino acid <-> NH4(+) + a 2-oxocarboxylate + an electron-transfer-related quinol | intracellular | 1.4.5.1 | MetaCyc_GJIT_1470_MONOMER | -
MNXR49865_i | glycerone phosphate + an electron-transfer-related quinol <-> an electron-transfer-related quinone + sn-glycerol 3-phosphate(2-) | intracellular | 1.1.5.3 | MetaCyc_GJIT_2962_MONOMER or MetaCyc_GJIT_272_MONOMER | -
MNXR49238_i | NH4(+) + pyruvate + an electron-transfer-related quinol <-> D-alanine zwitterion + H2O + an electron-transfer-related quinone | intracellular | 1.4.5.- | - | -
MNXR62358_i | H(+) + a peptidoglycan with D,D cross-link (E. faecium) + 4 D-alanine zwitterion + Undecaprenyl diphosphate <-> 2 a peptidoglycan dimer (E. faeciums) + 3 H2O | intracellular | 3.4.16.4 | MetaCyc_GJIT_910_MONOMER or MetaCyc_GJIT_2055_MONOMER or MetaCyc_GJIT_2113_MONOMER or MetaCyc_GJIT_2193_MONOMER | -
MNXR62357_i | H(+) + a peptidoglycan dimer (E. faeciums) + Undecaprenyl diphosphate <-> 2 N-acetylmuramoyl-L-alanyl-D-isoglutaminyl-N-(β-D-asparaginyl)-L-lysyl-D-alanyl-D-alanine-diphosphoundecaprenyl-N-acetylglucosamine | intracellular | 2.4.1.129 | MetaCyc_GJIT_133_MONOMER or MetaCyc_GJIT_1767_MONOMER or MetaCyc_GJIT_2308_MONOMER or MetaCyc_GJIT_2727_MONOMER | -
MNXR21397_i | H(+) + diphosphate(3-) + N-acetylmuramoyl-L-alanyl-D-isoglutaminyl-N-(β-D-asparaginyl)-L-lysyl-D-alanyl-D-alanine-diphosphoundecaprenyl-N-acetylglucosamine + AMP <-> N-acetylmuramoyl-L-alanyl-D-isoglutaminyl-N-(β-D-asparatyl)-L-lysyl-D-alanyl-D-alanine-diphosphoundecaprenyl-N-acetylglucosamine + NH4(+) + ATP | intracellular | 6.3.1.- | MetaCyc_GJIT_3014_MONOMER | -
MNXR37222_i | 4 H(+) + H2O + 4 porphobilinogen(1-) <-> 4 H(+) + 4 NH4(+) + hydroxymethylbilane | intracellular | 2.5.1.61 | MetaCyc_GJIT_983_MONOMER | -
MNXR32575_i | H2O + uroporphyrinogen III(8-) <-> hydroxymethylbilane | intracellular | 4.2.1.75 | MetaCyc_GJIT_984_MONOMER | -
MNXR7278_i: glycine:NAD+ oxidoreductase (deaminating) | H2O + glycine + NAD(+) <-> H(+) + NADH(2-) + NH4(+) + glyoxylate | intracellular | 1.4.1.1, 1.4.1.10 | MetaCyc_GJIT_3926_MONOMER | -
MNXR3074_i | D-threo-isocitrate(3-) <-> succinate(2-) + glyoxylate | intracellular | 4.1.3.1 | MetaCyc_GJIT_3995_MONOMER | -
MNXR62931_i | H(+) + 2-iminoacetate + H2O <-> NH4(+) + glyoxylate | intracellular | 1.4.3.19 | - | -
MNXR8029_i: sarcosine:oxygen oxidoreductase (deaminating) | H2O + sarcosine + dioxygen <-> hydrogen peroxide + methylammonium + glyoxylate | intracellular | 1.4.3.19 | MetaCyc_GJIT_304_MONOMER or MetaCyc_GJIT_305_MONOMER or MetaCyc_GJIT_306_MONOMER or MetaCyc_GJIT_307_MONOMER | -
MNXR61355_i: pesudooxynicotine oxidase | H2O + dioxygen + pseudooxynicotine <-> 4-oxo-4-(pyridin-3-yl)butanal + hydrogen peroxide + methylammonium | intracellular | 1.4.3.24 | - | -
MNXR61357_i: 3-succinoylsemialdehyde-pyridine dehydrogenase | 2 H(+) + NADPH + 4-oxo-4-(pyridin-3-yl)butanoate <-> 4-oxo-4-(pyridin-3-yl)butanal + H2O + NADP(+) | intracellular | 1.2.1.83 | - | -
MNXR35716_i: NADPH2:quinone oxidoreductase | a quinone + NADPH <-> NADP(+) + semiquinone | intracellular | 1.6.5.5 | MetaCyc_GJIT_1190_MONOMER | -
MNXR21506_i | H(+) + a 3-oxo-glutaryl-[acp] methyl ester + NADPH <-> a 3R-hydroxyglutaryl-[acp] methyl ester + NADP(+) | intracellular | 1.1.1.100 | - | -
MNXR21507_i | a 3R-hydroxyglutaryl-[acp] methyl ester <-> an enoylglutaryl-[acp] methyl ester + H2O | intracellular | 4.2.1.59 | - | -
MNXR21510_i | H(+) + a 3-oxo-pimelyl-[acp] methyl ester + NADPH <-> a 3R-hydroxypimelyl-[acp] methyl ester + NADP(+) | intracellular | 1.1.1.100 | - | -
MNXR21511_i | a 3R-hydroxypimelyl-[acp] methyl ester <-> an enoylpimelyl-[acp] methyl ester + H2O | intracellular | 4.2.1.59 | - | -
MNXR7181_i: D-Gluconate:NADP+ 5-oxidoreductase | H(+) + NADPH + 5-dehydro-D-gluconate <-> D-gluconate + NADP(+) | intracellular | 1.1.1.69 | MetaCyc_GJIT_3820_MONOMER | -
RXN0-7020 | 2,5-didehydro-D-gluconate + NADPH + H(+) <-> 2-dehydro-L-idonate + NADP(+) | intracellular | - | MetaCyc_GJIT_3066_MONOMER | -
MNXR10005_i: 5-dehydro-D-gluconate:NADP+ 2-oxidoreductase | H(+) + NADPH + 2,5-didehydro-D-gluconate <-> NADP(+) + 5-dehydro-D-gluconate | intracellular | 1.1.1.-, 1.1.1.215 | MetaCyc_GJIT_741_MONOMER | -
MNXR63351_i | 2 H(+) + H2O + dioxygen + 4-Imidazolone-5-propanoate <-> NH4(+) + formate + 4-oxoglutaramate | intracellular | - | - | -
MNXR2834_i: GTP 7,8-8,9-dihydrolase | H2O + GTP <-> H(+) + formate + 7,8-dihydroneopterin 3'-triphosphate(4-) | intracellular | 3.5.4.16 | MetaCyc_GJIT_2196_MONOMER | -
MNXR37029_i | H2O + N-formylkynurenine <-> 3 H(+) + L-kynurenine zwitterion + formate | intracellular | 3.5.1.9 | MetaCyc_GJIT_3857_MONOMER | -
MNXR2552_i: glycinamide ribonucleotide transformylase | H(+) + N(2)-formyl-N(1)-(5-phospho-D-ribosyl)glycinamide(2-) + ADP + phosphate <-> ATP + formate + N(1)-(5-phospho-D-ribosyl)glycinamide(1-) | intracellular | 2.1.2.- | - | -
MNXR22864_i | H2O + formyl-isoglutamine <-> formate + L-isoglutamine | intracellular | - | - | -
MNXR7342_i: Formyl-L-methionyl peptide amidohydrolase | H2O + formyl-L-methionyl peptide <-> H(+) + formate + methionyl peptide | intracellular | 3.5.1.88 | MetaCyc_GJIT_3158_MONOMER or MetaCyc_GJIT_1370_MONOMER | -
MNXR22038_i | H(+) + a reduced hydrogenase 3 + CO(2) <-> an oxidized hydrogenase 3 + formate | intracellular | - | MetaCyc_GJIT_2915_MONOMER or MetaCyc_GJIT_2916_MONOMER | -
MNXR62576_i | 2 H(+) + a reduced hydrogenase 3 <-> an oxidized hydrogenase 3 + H2 | intracellular | - | - | -
MNXR57340_i: formate:acceptor oxidoreductase | H(+) + formate + an oxidized electron acceptor <-> CO(2) + AH2 | intracellular | 1.1.99.33 | MetaCyc_GJIT_2915_MONOMER or MetaCyc_GJIT_2916_MONOMER | -
MNXR24085_i | 2 H(+) + NADH(2-) + 5-chlorosalicylate + dioxygen <-> CO(2) + H2O + 4-chlorocatechol + NAD(+) | intracellular | 1.14.13.1 | MetaCyc_GJIT_2593_MONOMER | -
MNXR24084_i | 2 H(+) + NADH(2-) + 4-chlorosalicylate + dioxygen <-> CO(2) + H2O + 4-chlorocatechol + NAD(+) | intracellular | 1.14.13.1 | MetaCyc_GJIT_2593_MONOMER | -
MNXR63796_i | H(+) + a dodecanoyl-[acp] + malonyl-CoA <-> CoA + CO(2) + a 3-oxo-myristoyl-[acp] | intracellular | 2.3.1.41 | MetaCyc_GJIT_2870_MONOMER or MetaCyc_GJIT_2566_MONOMER | -
MNXR20832_i | 2 H(+) + NADH(2-) + 5-methylsalicylate + dioxygen <-> CO(2) + H2O + NAD(+) + 4-methylcatechol | intracellular | 1.14.13.1 | MetaCyc_GJIT_2593_MONOMER | -
MNXR20389_i | glycine + a [glycine-cleavage complex H protein] N6-lipoyl-L-lysine <-> a [glycine-cleavage complex H protein] N6-aminomethyldihydrolipoyl-L-lysine + CO(2) | intracellular | 1.4.4.2 | MetaCyc_GJIT_3928_MONOMER | -
MNXR64033_i | a cis-delta7-C26:1-[acp] + a malonyl-[acp] <-> a cis-delta9-3-oxo-C28:1-[acp] + CO(2) + holo-[acyl-carrier protein] | intracellular | 2.3.1.41 | - | -
MNXR61130_i: acyl-ACP:sn-glycerol-3-phosphate 1-O-acyltransferase | sn-glycerol 3-phosphate(2-) + acyl-[acyl-carrier protein] <-> 1-acyl-sn-glycerol 3-phosphate + holo-[acyl-carrier protein] | intracellular | 2.3.1.15 | MetaCyc_GJIT_3730_MONOMER or MetaCyc_GJIT_2567_MONOMER | -
MNXR61131_i: acyl-ACP:1-acyl-sn-glycerol-3-phosphate 2-O-acyltransferase | a 1,2-diacylglycerol-3-phosphate + holo-[acyl-carrier protein] <-> 1-acyl-sn-glycerol 3-phosphate + acyl-[acyl-carrier protein] | intracellular | 2.3.1.51 | - | -
RXN-13835 | acyl-[acyl-carrier protein] + a reduced flavodoxin + dioxygen <-> a 7-hydroxy-long-chain acyl-[acp]: + an oxidized flavodoxin + H2O | intracellular | - | - | -
MNXR24366_i | H2O + dGTP(3-) + an oxidized flavodoxin <-> a reduced flavodoxin + GTP | intracellular | - | - | -
MNXR24363_i | H2O + dCTP(3-) + an oxidized flavodoxin <-> a reduced flavodoxin + CTP(3-) | intracellular | - | - | -
MNXR24364_i | H2O + an oxidized flavodoxin + dUTP(3-) <-> UTP (3-) + a reduced flavodoxin | intracellular | - | - | -
MNXR24365_i | H2O + dATP + an oxidized flavodoxin <-> ATP + a reduced flavodoxin | intracellular | - | - | -
RXN-13837 | 7-oxoheptanoyl-[acyl-carrier-protein]: + an oxidized flavodoxin + H2O <-> a pimelyl-[acp] + a reduced flavodoxin + H(+) | intracellular | - | - | -
RXN-13834 | acyl-[acyl-carrier protein] + 2 a reduced flavodoxin + 3 dioxygen <-> a pimelyl-[acp] + an n-alkanal + 2 an oxidized flavodoxin + 3 H2O + H(+) | intracellular | - | - | -
RXN-13991 | a 7,8-dihydroxy-long-chain acyl-[acp]: + dioxygen + a reduced flavodoxin <-> 7-oxoheptanoyl-[acyl-carrier-protein]: + an n-alkanal + 2 H2O + an oxidized flavodoxin | intracellular | - | - | -
RXN-13836 | a 7-hydroxy-long-chain acyl-[acp]: + a reduced flavodoxin + dioxygen <-> a 7,8-dihydroxy-long-chain acyl-[acp]: + an oxidized flavodoxin + H2O | intracellular | - | - | -
MNXR24870_i | diphosphate(3-) + a uridylylated PII protein <-> a PII protein + UTP (3-) | intracellular | 2.7.7.59 | MetaCyc_GJIT_159_MONOMER | -
MNXR14429_i | H(+) + 2 H(+) + UMP(2-) + 2 phosphate <-> UTP (3-) + 2 H2O | intracellular | 3.1.3.2, 3.6.1.29, 3.6.1.5 | - | -
MNXR63932_i | H(+) + a 1,2-diacylglycerol-3-phosphate + CTP(3-) <-> diphosphate(3-) + a CDP-2,3,4-saturated-diacylglycerol | intracellular | 2.7.7.41 | MetaCyc_GJIT_2939_MONOMER or MetaCyc_GJIT_2070_MONOMER | -
MNXR60567_i: geranylgeranyl-diphosphate:geranylgeranyl-diphosphate geranylgeranyltransferase | 2 Geranylgeranyl diphosphate <-> 2 diphosphate(3-) + all-trans-phytoene | intracellular | 2.5.1.-, 2.5.1.99 | MetaCyc_GJIT_2377_MONOMER | -
MNXR62927_i | 2 trans,trans,cis-Geranylgeranyl diphosphate <-> 2 diphosphate(3-) + 15-cis-phytoene | intracellular | 2.5.1.32 | MetaCyc_GJIT_2377_MONOMER | -
MNXR62071_i | ATP + messenger RNA <-> diphosphate(3-) + messenger RNA | intracellular | 2.7.7.19 | MetaCyc_GJIT_1639_MONOMER | -
MNXR20434_i | ATP + a glutamine synthase <-> diphosphate(3-) + adenylyl-glutamine synthase | intracellular | 2.7.7.42 | MetaCyc_GJIT_2714_MONOMER | -
MNXR64146_i | diphosphate(3-) + AMP + a (R)-2-hydroxy straight chain 2,3,4-saturated fatty acyl CoA <-> CoA + ATP + a (R)-2-hydroxy straight chain 2,3,4-saturated fatty acid | intracellular | 6.2.1.- | - | -
MNXR63860_i | H(+) + MoO2-molybdopterin cofactor + GTP <-> diphosphate(3-) + Mo(VI)-molybdopterin guanine dinucleotide | intracellular | 2.7.7.77 | MetaCyc_GJIT_2274_MONOMER or MetaCyc_GJIT_2275_MONOMER | -
MNXR8828_i: GTP:GTP guanylyltransferase | 2 diphosphate(3-) + c-di-GMP(2-) <-> 2 GTP | intracellular | 2.7.7.65 | MetaCyc_GJIT_3373_MONOMER or MetaCyc_GJIT_3409_MONOMER or MetaCyc_GJIT_3663_MONOMER or MetaCyc_GJIT_3716_MONOMER or MetaCyc_GJIT_3886_MONOMER or MetaCyc_GJIT_538_MONOMER or MetaCyc_GJIT_1320_MONOMER or MetaCyc_GJIT_1406_MONOMER or MetaCyc_GJIT_1832_MONOMER or MetaCyc_GJIT_2260_MONOMER | -
MNXR36946_i | H2O + ribonucleoside triphosphate <-> H(+) + diphosphate(3-) + a nucleoside monophosphate | intracellular | 3.6.1.19 | MetaCyc_GJIT_2188_MONOMER | -
MNXR36394_i: 5'-ribonucleotide phosphohydrolase | H2O + a nucleoside monophosphate <-> ribonucleoside + phosphate | intracellular | 3.1.3.31, 3.1.3.5 | MetaCyc_GJIT_2384_MONOMER | -
MNXR61655_i | H2O + a RNA-DNA hybrid <-> DNA + a nucleoside monophosphate | intracellular | 3.1.26.4 | MetaCyc_GJIT_597_MONOMER or MetaCyc_GJIT_513_MONOMER | -
MNXR36848_i | a nucleoside monophosphate <-> RNase II degradation substrate mRNA | intracellular | 3.1.13.1 | MetaCyc_GJIT_2310_MONOMER or MetaCyc_GJIT_3734_MONOMER | -
MNXR37998_i | a tRNA precursor with a 5' extension and a long 3' trailer <-> a tRNA precursor with a 5' extension and a short 3' extension + a nucleoside monophosphate | intracellular | 3.1.13.1 | MetaCyc_GJIT_2310_MONOMER or MetaCyc_GJIT_3734_MONOMER | -
MNXR24313_i | a polycistronic tRNA precursor <-> a tRNA precursor with a 5' extension and a short 3' extension + a polycistronic tRNA precursor | intracellular | 3.1.26.12 | MetaCyc_GJIT_2310_MONOMER | -
MNXR19665_i | a tRNA precursor with a 5' extension and a short 3' extension <-> a single-stranded RNA + a tRNA precursor with a short 3' extension | intracellular | 3.1.26.5 | MetaCyc_GJIT_1388_MONOMER or MetaCyc_GJIT_2310_MONOMER | -
MNXR24321_i | RNase E mRNA processing substrate <-> RNase E processing product mRNA + a single-stranded RNA | intracellular | 3.1.26.12 | MetaCyc_GJIT_2310_MONOMER | -
MNXR19661_i | RNase E degradation substrate mRNA <-> a single-stranded RNA | intracellular | 3.1.26.12 | MetaCyc_GJIT_2310_MONOMER | -
MNXR24322_i | 5S rRNA + 2 a single-stranded RNA <-> 9S rRNA | intracellular | 3.1.26.12 | MetaCyc_GJIT_2310_MONOMER | -
MNXR24308_i | a tRNA precursor with a 5' extension <-> a single-stranded RNA + an uncharged tRNA | intracellular | 3.1.26.5 | MetaCyc_GJIT_1388_MONOMER or MetaCyc_GJIT_2310_MONOMER | -
MNXR24323_i | RNase G degradation substrate mRNA <-> 2 a single-stranded RNA | intracellular | 3.1.26.12 | MetaCyc_GJIT_2310_MONOMER | -
MNXR19663_i | RNase III mRNA processing substrate <-> RNase III processing product mRNA + 2 a single-stranded RNA | intracellular | 3.1.26.3 | MetaCyc_GJIT_2310_MONOMER or MetaCyc_GJIT_2676_MONOMER | -
MNXR38000_i | ribonucleoside diphosphate + an uncharged tRNA <-> a tRNA precursor with a short 3' extension + phosphate | intracellular | 2.7.7.56 | MetaCyc_GJIT_184_MONOMER | -
MNXR38002_i | a tRNA precursor with a short 3' extension <-> an uncharged tRNA + a nucleoside monophosphate | intracellular | 3.1.13.5 | MetaCyc_GJIT_2589_MONOMER | -
MNXR38004_i | a nucleoside monophosphate <-> mutated tRNA | intracellular | 3.1.13.1 | MetaCyc_GJIT_3734_MONOMER | -
MNXR37944_i | a tRNA precursor with a 5' extension and a long 3' trailer <-> a tRNA precursor with a 5' extension + a nucleoside monophosphate | intracellular | 3.1.13.1 | MetaCyc_GJIT_3734_MONOMER | -
MNXR37999_i | ribonucleoside diphosphate + a tRNA precursor with a 5' extension <-> a tRNA precursor with a 5' extension and a short 3' extension + phosphate | intracellular | 2.7.7.56 | MetaCyc_GJIT_184_MONOMER | -
MNXR38001_i | a tRNA precursor with a 5' extension and a short 3' extension <-> a tRNA precursor with a 5' extension + a nucleoside monophosphate | intracellular | 3.1.13.5 | MetaCyc_GJIT_2589_MONOMER | -
MNXR61637_i | H2O + single-stranded DNA <-> a single-stranded oligodeoxyribonucleotide + a nucleoside monophosphate | intracellular | 3.1.11.6 | MetaCyc_GJIT_548_MONOMER or MetaCyc_GJIT_3049_MONOMER | -
MNXR61640_i | a nucleoside monophosphate + polynucleotide <-> a tRNA precursor | intracellular | 3.1.13.5 | MetaCyc_GJIT_2589_MONOMER | -
MNXR24306_i | a polycistronic tRNA precursor <-> a polycistronic tRNA precursor + a tRNA precursor with a 5' extension and a long 3' trailer | intracellular | 3.1.26.12 | MetaCyc_GJIT_2310_MONOMER | -
MNXR59141_i: Deoxynucleoside triphosphate:DNA deoxynucleotidyltransferase | 2'-deoxyribonucleoside triphosphate + DNA <-> diphosphate(3-) + DNA | intracellular | 2.7.7.31, 2.7.7.49, 2.7.7.7 | MetaCyc_GJIT_4618_MONOMER or MetaCyc_GJIT_3353_MONOMER or MetaCyc_GJIT_1698_MONOMER or MetaCyc_GJIT_1735_MONOMER or MetaCyc_GJIT_2392_MONOMER or MetaCyc_GJIT_4573_MONOMER or MetaCyc_GJIT_4701_MONOMER or MetaCyc_GJIT_870_MONOMER or MetaCyc_GJIT_1318_MONOMER or MetaCyc_GJIT_2115_MONOMER or MetaCyc_GJIT_2648_MONOMER or MetaCyc_GJIT_3206_MONOMER or MetaCyc_GJIT_3743_MONOMER or MetaCyc_GJIT_4_MONOMER or MetaCyc_GJIT_22_MONOMER or MetaCyc_GJIT_81_MONOMER or MetaCyc_GJIT_139_MONOMER or MetaCyc_GJIT_856_MONOMER or MetaCyc_GJIT_2324_MONOMER or MetaCyc_GJIT_2445_MONOMER | -
MNXR36914_i | DNA + 2,6-diamino-5-formamido-4-hydroxypyrimidine <-> a DNA containing ring-opened 7-methylguanine + H2O | intracellular | 3.2.2.23 | MetaCyc_GJIT_723_MONOMER | -
MNXR24017_i | diphosphate(3-) + a carboxy-adenylated-[ThiS sulfur-carrier protein] <-> a ThiS sulfur-carrier protein + ATP | intracellular | 2.7.7.73 | - | -
MNXR24802_i | 2-iminoacetate + 1-deoxy-D-xylulose 5-phosphate(2-) + a thiocarboxy-adenylated-[ThiS-Protein] <-> a ThiS sulfur-carrier protein + 2 H2O + (R,Z)- 2-(2-carboxy-4-methylthiazol-5(2H)-ylidene)ethyl phosphate | intracellular | 2.8.1.10 | MetaCyc_GJIT_285_MONOMER | -
MNXR20784_i | H(+) + canavaninosuccinate + diphosphate(3-) + AMP <-> O-ureidohomoserine + ATP + L-aspartate(1-) | intracellular | 6.3.4.5 | MetaCyc_GJIT_88_MONOMER | -
MNXR23556_i | carbamoyl phosphate(2-) + L-canaline <-> O-ureidohomoserine + phosphate | intracellular | 2.1.3.- | MetaCyc_GJIT_4818_MONOMER | -
MNXR54127_i: N-Acyl-L-aspartate amidohydrolase | H2O + N-acyl-L-aspartic acid <-> L-aspartate(1-) + fatty acid anion | intracellular | 3.5.1.15 | MetaCyc_GJIT_376_MONOMER | -